# Virion - Bacteriophage lambda - Mannheimia haemolytica 89010807N
KEGG pathway mhaq03258
Organism: Mannheimia haemolytica 89010807N (Prokaryotes > Bacteria > other Gammaproteobacteria > Mannheimia)
Genes are placed on KEGG's reference pathway by orthology. The organism may not use every step.
Class: Genetic Information Processing > Information processing in viruses

## Genes
WC39_05290: tail protein [K26973]
WC39_05275: tail protein [K26974]
WC39_05995: tail protein [K26974]
WC39_05270: tail protein [K26975]
WC39_06000: tail protein [K26975]
WC39_04440: tail protein [K26976]
WC39_05265: tail protein [K26976]
WC39_06005: tail protein [K26976]
